Amino sugar and nucleotide sugar metabolism in Ligilactobacillus agilis
Subsystem of Lactobacillus agilis strain UMNLA1 (Tjmoutinho/Lactobacillus), a genome-scale metabolic model of Ligilactobacillus agilis. It holds 14 reactions and 16 genes.
The model file names no subsystems; reactions are grouped by the subsystem or pathway that their identifiers have in BiGG, VMH, KEGG or MetaCyc, so a group may be only a fragment of its pathway.

1. CDP-3,6-dideoxy-D-glucose 2-epimerase, EC 5.1.3.10
   CDPparatose <=> CDPtyvelose  (cytosol)
   Genes: 1601_._19_._peg_._2114

2. N-Acetyl-D-glucosamine 1-phosphate 1,6-phosphomutase, EC 5.4.2.3
   N-Acetyl-D-glucosamine 6-phosphate <=> N-Acetyl-D-glucosamine1-phosphate  (cytosol)
   Genes: 1601_._19_._peg_._705

3. UTP:N-acetyl-alpha-D-glucosamine-1-phosphate uridylyltransferase, EC 2.7.7.23
   UTP + N-Acetyl-D-glucosamine1-phosphate <=> PPi + UDP-N-acetylglucosamine  (cytosol)
   Genes: (1601_._19_._peg_._1948 and 1601_._19_._peg_._1948) or 1601_._19_._peg_._1378

4. UDP-N-acetyl-D-glucosamine 2-epimerase, EC 3.2.1.183, 5.1.3.14
   H2O + UDP-N-acetylglucosamine => UDP + N-Acetyl-D-mannosamine  (cytosol)
   Genes: 1601_._19_._peg_._2114

5. UDP-N-acetyl-D-glucosamine 4-epimerase, EC 5.1.3.2, 5.1.3.7
   UDP-N-acetylglucosamine <=> UDP-N-acetyl-D-galactosamine  (cytosol)
   Genes: 1601_._19_._peg_._2232 or 1601_._19_._peg_._405

6. UDP-N-acetyl-D-glucosamine 2-epimerase, EC 5.1.3.14
   UDP-N-acetylglucosamine <=> UDP-N-acetyl-D-mannosamine  (cytosol)
   Genes: 1601_._19_._peg_._2114

7. Phosphoenolpyruvate:UDP-N-acetyl-D-glucosamine 1-carboxyvinyl-transferase, EC 2.5.1.7
   UDP-N-acetylglucosamine + Phosphoenolpyruvate <=> Phosphate + UDP-N-acetylglucosamine enolpyruvate  (cytosol)
   Genes: 1601_._19_._peg_._38 or 1601_._19_._peg_._589

8. UDP-N-acetylmuramate:NADP+ oxidoreductase, EC 1.1.1.158, 1.3.1.98
   NADP + UDP-MurNAc <=> NADPH + H+ + UDP-N-acetylglucosamine enolpyruvate  (cytosol)
   Genes: 1601_._19_._peg_._1370

9. N-Acetyl-D-glucosamine-6-phosphate amidohydrolase, EC 3.5.1.25
   H2O + N-Acetyl-D-glucosamine 6-phosphate <=> Acetate + D-Glucosamine phosphate  (cytosol)
   Genes: 1601_._19_._peg_._1065

10. D-glucosamine-6-phosphate aminohydrolase (ketol isomerizing), EC 3.5.99.6
   H2O + D-Glucosamine phosphate => NH3 + D-fructose-6-phosphate  (cytosol)
   Genes: 1601_._19_._peg_._1941

11. D-Glucosamine 1-phosphate 1,6-phosphomutase, EC 5.4.2.10
   D-Glucosamine1-phosphate <=> D-Glucosamine phosphate  (cytosol)
   Genes: 1601_._19_._peg_._1246 or 1601_._19_._peg_._1374 or 1601_._19_._peg_._2233

12. N-Acetyl-D-glucosamine 6-phosphate 2-epimerase, EC 5.1.3.9
   N-Acetyl-D-glucosamine 6-phosphate <=> N-Acetylmannosamine 6-phosphate  (cytosol)
   Genes: 1601_._19_._peg_._1099

13. Acetyl-CoA:D-glucosamine-1-phosphate N-acetyltransferase, EC 2.3.1.157
   Acetyl-CoA + D-Glucosamine1-phosphate => CoA + H+ + N-Acetyl-D-glucosamine1-phosphate  (cytosol)
   Genes: 1601_._19_._peg_._1948 and 1601_._19_._peg_._1948

14. ATP:D-galacturonate 1-phosphotransferase, EC 2.7.1.44
   ATP + D-Galacturonate <=> ADP + H+ + D-Galacturonate 1-phosphate  (cytosol)
   Genes: 1601_._19_._peg_._1670